Efferocytosis - Shewanella sp. H8
KEGG pathway sheh04148
Organism: Shewanella sp. H8 (Prokaryotes > Bacteria > other Gammaproteobacteria > Shewanella)
The steps and any description are KEGG's general ones. This genome's genes are matched to them by orthology.
Class: Cellular Processes > Transport and catabolism

## Genes
- ABIS04_16730: type III PLP-dependent enzyme [K01581; EC 4.1.1.17]
- petA (ABIS04_15995): (GenBank) ubiquinol-cytochrome c reductase iron-sulfur subunit [K00411; EC 7.1.1.8]
